Carbon metabolism - Pseudomonas ogarae F113
KEGG pathway pfe01200
Organism: Pseudomonas ogarae F113 (Prokaryotes > Bacteria > other Gammaproteobacteria > Pseudomonas)
The steps and any description are KEGG's general ones. This genome's genes are matched to them by orthology.
Class: Pathway map

Carbon metabolism is the most basic aspect of life. This map presents an overall view of central carbon metabolism, where the number of carbons is shown for each compound denoted by a circle, excluding a cofactor (CoA, CoM, THF, or THMPT) that is replaced by an asterisk. The map contains carbon utilization pathways of glycolysis (map00010), pentose phosphate pathway (map00030), and citrate cycle (map00020), and six known carbon fixation pathways (map00710 and map00720) as well as some pathways of methane metabolism (map00680). The six carbon fixation pathways are: (1) reductive pentose phosphate cycle (Calvin cycle) in plants and cyanobacteria that perform oxygenic photosynthesis, (2) reductive citrate cycle in photosynthetic green sulfur bacteria and some chemolithoautotrophs, (3) 3-hydroxypropionate bi-cycle in photosynthetic green nonsulfur bacteria, two variants of 4-hydroxybutyrate pathways in Crenarchaeota called (4) hydroxypropionate-hydroxybutyrate cycle and (5) dicarboxylate-hydroxybutyrate cycle, and (6) reductive acetyl-CoA pathway in methanogenic bacteria.

Pentose phosphate pathway (Pentose phosphate cycle) (module M00004, complete in this genome):
1) beta-D-Glucose 6-phosphate => D-Glucono-1,5-lactone 6-phosphate. beta-D-Glucose 6-phosphate + NADP+ <=> D-Glucono-1,5-lactone 6-phosphate + NADPH + H+ (R02736, EC 1.1.1.363, 1.1.1.49). Catalysed by glucose-6-phosphate 1-dehydrogenase: PSF113_1290, PSF113_2674. Alternatively: beta-D-Glucose 6-phosphate + NAD+ <=> D-Glucono-1,5-lactone 6-phosphate + NADH + H+ (R10907, EC 1.1.1.363). Catalysed by glucose-6-phosphate 1-dehydrogenase: PSF113_1290, PSF113_2674.
2) D-Glucono-1,5-lactone 6-phosphate => 6-Phospho-D-gluconate. D-Glucono-1,5-lactone 6-phosphate + H2O <=> 6-Phospho-D-gluconate (R02035, EC 3.1.1.31). Catalysed by 6-phosphogluconolactonase: PSF113_1291; 6-phosphogluconolactonase: pggL (PSF113_3650).
3) 6-Phospho-D-gluconate => D-Ribulose 5-phosphate. 6-Phospho-D-gluconate + NADP+ <=> D-Ribulose 5-phosphate + CO2 + NADPH + H+ (R01528, EC 1.1.1.44). Catalysed by 6-phosphogluconate dehydrogenase: PSF113_2673. Alternatively: 6-Phospho-D-gluconate + NAD+ <=> D-Ribulose 5-phosphate + CO2 + NADH + H+ (R10221, EC 1.1.1.343). Catalysed by 6-phosphogluconate dehydrogenase: PSF113_2673.
4) D-Ribulose 5-phosphate <=> D-Xylulose 5-phosphate (R01529, EC 5.1.3.1). Catalysed by ribulose-phosphate 3-epimerase: rpe (PSF113_5342).
5) From the product of step 3: D-Ribulose 5-phosphate <=> D-Ribose 5-phosphate. D-Ribose 5-phosphate <=> D-Ribulose 5-phosphate (R01056, EC 5.3.1.6). Catalysed by ribose 5-phosphate isomerase A: rpiA (PSF113_0251).
6) D-Ribose 5-phosphate + D-Xylulose 5-phosphate <=> Sedoheptulose 7-phosphate + D-Glyceraldehyde 3-phosphate. Sedoheptulose 7-phosphate + D-Glyceraldehyde 3-phosphate <=> D-Ribose 5-phosphate + D-Xylulose 5-phosphate (R01641, EC 2.2.1.1). Catalysed by transketolase: tktA (PSF113_5487).
7) Sedoheptulose 7-phosphate + D-Glyceraldehyde 3-phosphate <=> D-Erythrose 4-phosphate + D-Fructose 6-phosphate (R08575, EC 2.2.1.2). Catalysed by transaldolase: PSF113_3956.
8) D-Erythrose 4-phosphate + D-Xylulose 5-phosphate <=> D-Fructose 6-phosphate + D-Glyceraldehyde 3-phosphate. D-Fructose 6-phosphate + D-Glyceraldehyde 3-phosphate <=> D-Erythrose 4-phosphate + D-Xylulose 5-phosphate (R01067, EC 2.2.1.1). Catalysed by transketolase: tktA.
9) D-Fructose 6-phosphate <=> alpha-D-Glucose 6-phosphate. alpha-D-Glucose 6-phosphate <=> D-Fructose 6-phosphate (R13199, EC 5.3.1.9). Catalysed by glucose-6-phosphate isomerase: pgi (PSF113_4997).
10) alpha-D-Glucose 6-phosphate <=> beta-D-Glucose 6-phosphate (R02739, EC 5.3.1.9). Catalysed by glucose-6-phosphate isomerase: pgi.

Citrate cycle (TCA cycle, Krebs cycle) (module M00009, complete in this genome):
1) Acetyl-CoA + Oxaloacetate <=> Citrate. Citrate + CoA <=> Acetyl-CoA + H2O + Oxaloacetate (R00351, EC 2.3.3.1, 2.3.3.5). Catalysed by citrate synthase: xis (PSF113_3583), gltA (PSF113_4245); 2-methylcitrate synthase: prpC (PSF113_4055).
2) Citrate => Isocitrate. Citrate <=> cis-Aconitate + H2O (R01325, EC 4.2.1.3). Catalysed by aconitate hydratase: PSF113_3999; aconitate hydratase 2 / 2-methylisocitrate dehydratase: acnB (PSF113_2425). Then: Isocitrate <=> cis-Aconitate + H2O (R01900, EC 4.2.1.3). Catalysed by aconitate hydratase: PSF113_3999; aconitate hydratase 2 / 2-methylisocitrate dehydratase: acnB. Alternatively: Citrate <=> Isocitrate (R01324, EC 4.2.1.3). Catalysed by aconitate hydratase: PSF113_3999; aconitate hydratase 2 / 2-methylisocitrate dehydratase: acnB.
3) Isocitrate => 2-Oxoglutarate. Isocitrate + NADP+ <=> Oxalosuccinate + NADPH + H+ (R01899, EC 1.1.1.42). Catalysed by isocitrate dehydrogenase: PSF113_2168, icd (PSF113_2169). Then: Oxalosuccinate <=> 2-Oxoglutarate + CO2 (R00268, EC 1.1.1.42). Catalysed by isocitrate dehydrogenase: PSF113_2168, icd. Alternatively: Isocitrate + NADP+ <=> 2-Oxoglutarate + CO2 + NADPH + H+ (R00267, EC 1.1.1.42). Catalysed by isocitrate dehydrogenase: PSF113_2168, icd.
4) 2-Oxoglutarate + Enzyme N6-(lipoyl)lysine => [Dihydrolipoyllysine-residue succinyltransferase] S-succinyldihydrolipoyllysine. 2-Oxoglutarate + Thiamin diphosphate <=> 3-Carboxy-1-hydroxypropyl-ThPP + CO2 (R00621, EC 1.2.4.2). Catalysed by 2-oxoglutarate dehydrogenase E1 component: sucA (PSF113_4240). Then: 3-Carboxy-1-hydroxypropyl-ThPP + Enzyme N6-(lipoyl)lysine <=> [Dihydrolipoyllysine-residue succinyltransferase] S-succinyldihydrolipoyllysine + Thiamin diphosphate (R03316, EC 1.2.4.2). Catalysed by 2-oxoglutarate dehydrogenase E1 component: sucA. Alternatively: 2-Oxoglutarate + Enzyme N6-(lipoyl)lysine <=> [Dihydrolipoyllysine-residue succinyltransferase] S-succinyldihydrolipoyllysine + CO2 (R01700, EC 1.2.4.2). Catalysed by 2-oxoglutarate dehydrogenase E1 component: sucA.
5) [Dihydrolipoyllysine-residue succinyltransferase] S-succinyldihydrolipoyllysine => Succinyl-CoA + Enzyme N6-(dihydrolipoyl)lysine. Succinyl-CoA + Enzyme N6-(dihydrolipoyl)lysine <=> CoA + [Dihydrolipoyllysine-residue succinyltransferase] S-succinyldihydrolipoyllysine (R02570, EC 2.3.1.61). Catalysed by 2-oxoglutarate dehydrogenase E2 component (dihydrolipoamide succinyltransferase): PSF113_4239.
6) Enzyme N6-(dihydrolipoyl)lysine => Enzyme N6-(lipoyl)lysine. Enzyme N6-(dihydrolipoyl)lysine + NAD+ <=> Enzyme N6-(lipoyl)lysine + NADH + H+ (R07618, EC 1.8.1.4). Catalysed by dihydrolipoyl dehydrogenase: PSF113_2343, PSF113_4238, lpd3 (PSF113_5877).
7) Succinyl-CoA <=> Succinate. ATP + Succinate + CoA <=> ADP + Orthophosphate + Succinyl-CoA (R00405, EC 6.2.1.5). Catalysed by succinyl-CoA synthetase alpha subunit: sucD (PSF113_4236); succinyl-CoA synthetase beta subunit: sucC (PSF113_4237). Alternatively: Succinyl-CoA + Acetate <=> Acetyl-CoA + Succinate (R10343, EC 2.8.3.18). Catalysed by succinyl-CoA:acetate CoA-transferase: PSF113_0146.
8) Succinate <=> Fumarate. Quinone + Succinate <=> Hydroquinone + Fumarate (R02164, EC 1.3.5.1). Catalysed by succinate dehydrogenase flavoprotein subunit: sdhA (PSF113_4242); succinate dehydrogenase iron-sulfur subunit: sdhB (PSF113_4241); succinate dehydrogenase cytochrome b subunit: PSF113_4244; succinate dehydrogenase membrane anchor subunit: PSF113_4243.
9) Fumarate <=> (S)-Malate. (S)-Malate <=> Fumarate + H2O (R01082, EC 4.2.1.2). Catalysed by fumarate hydratase, class I: PSF113_4658; fumarate hydratase, class II: PSF113_0934, fumC2 (PSF113_1622).
10) (S)-Malate => Oxaloacetate. (S)-Malate + Quinone <=> Oxaloacetate + Hydroquinone (R00361, EC 1.1.5.4). Catalysed by malate dehydrogenase (quinone): mqo (PSF113_2971), PSF113_4906.

Methylcitrate cycle (module M00982, complete in this genome):
1) Oxaloacetate + Propanoyl-CoA <=> 2-Methylcitrate. 2-Methylcitrate + CoA <=> Propanoyl-CoA + Oxaloacetate + H2O (R00931, EC 2.3.3.5). Catalysed by 2-methylcitrate synthase: prpC.
2) 2-Methylcitrate => 2-Methyl-trans-aconitate. 2-Methylcitrate <=> 2-Methyl-trans-aconitate + H2O (R11263, EC 4.2.1.117). Catalysed by 2-methylcitrate dehydratase (2-methyl-trans-aconitate forming): PSF113_4054.
3) 2-Methyl-trans-aconitate <=> (Z)-But-2-ene-1,2,3-tricarboxylate (R11264, EC 5.3.3.-). Catalysed by 2-methylaconitate isomerase: prpF (PSF113_4053).
  Alternative to steps 2-3: 2-Methylcitrate => (Z)-But-2-ene-1,2,3-tricarboxylate. 2-Methylcitrate <=> (Z)-But-2-ene-1,2,3-tricarboxylate + H2O (R04424, EC 4.2.1.79). Catalysed by 2-methylcitrate dehydratase: PSF113_3582.
4) (Z)-But-2-ene-1,2,3-tricarboxylate <=> (2S,3R)-3-Hydroxybutane-1,2,3-tricarboxylate. (2S,3R)-3-Hydroxybutane-1,2,3-tricarboxylate <=> (Z)-But-2-ene-1,2,3-tricarboxylate + H2O (R04425, EC 4.2.1.99). Catalysed by aconitate hydratase 2 / 2-methylisocitrate dehydratase: acnB; aconitate hydratase A / 2-methylisocitrate dehydratase: PSF113_3999.
5) (2S,3R)-3-Hydroxybutane-1,2,3-tricarboxylate <=> Succinate. (2S,3R)-3-Hydroxybutane-1,2,3-tricarboxylate <=> Pyruvate + Succinate (R00409, EC 4.1.3.30). Catalysed by isocitrate/methylisocitrate lyase: PSF113_2160; methylisocitrate lyase: prpB (PSF113_4056).
6) Succinate <=> Fumarate. Reaction R02164 (sdhA, sdhB, PSF113_4244, PSF113_4243), as in step 8 of module M00009.
7) Fumarate <=> (S)-Malate. Reaction R01082 (PSF113_4658, PSF113_0934, fumC2), as in step 9 of module M00009.
8) (S)-Malate => Oxaloacetate. Reaction R00361 (mqo, PSF113_4906), as in step 10 of module M00009.

Glycolysis, core module involving three-carbon compounds (module M00002, complete in this genome):
1) Glycerone phosphate <=> D-Glyceraldehyde 3-phosphate. D-Glyceraldehyde 3-phosphate <=> Glycerone phosphate (R01015, EC 5.3.1.1). Catalysed by triosephosphate isomerase (TIM): tpiA (PSF113_0865).
2) D-Glyceraldehyde 3-phosphate <=> 3-Phospho-D-glyceroyl phosphate. D-Glyceraldehyde 3-phosphate + Orthophosphate + NAD+ <=> 3-Phospho-D-glyceroyl phosphate + NADH + H+ (R01061, EC 1.2.1.12). Catalysed by glyceraldehyde 3-phosphate dehydrogenase (phosphorylating): PSF113_1277, PSF113_3974.
3) 3-Phospho-D-glyceroyl phosphate <=> 3-Phospho-D-glycerate. ATP + 3-Phospho-D-glycerate <=> ADP + 3-Phospho-D-glyceroyl phosphate (R01512, EC 2.7.2.3). Catalysed by phosphoglycerate kinase: pgk (PSF113_5485).
4) 3-Phospho-D-glycerate <=> 2-Phospho-D-glycerate. 2-Phospho-D-glycerate <=> 3-Phospho-D-glycerate (R01518, EC 5.4.2.12). Catalysed by 2,3-bisphosphoglycerate-independent phosphoglycerate mutase: gpmI (PSF113_0354).
5) 2-Phospho-D-glycerate <=> Phosphoenolpyruvate. 2-Phospho-D-glycerate <=> Phosphoenolpyruvate + H2O (R00658, EC 4.2.1.11). Catalysed by enolase 1/2/3: eno (PSF113_1153).
6) Phosphoenolpyruvate => Pyruvate. ATP + Pyruvate <=> ADP + Phosphoenolpyruvate (R00200, EC 2.7.1.40). Catalysed by pyruvate kinase: PSF113_4259, PSF113_4655.

Entner-Doudoroff pathway, glucose-6P => glyceraldehyde-3P + pyruvate (module M00008, complete in this genome):
1) beta-D-Glucose 6-phosphate => D-Glucono-1,5-lactone 6-phosphate. Reaction R02736 (PSF113_1290, PSF113_2674), as in step 1 of module M00004.
2) D-Glucono-1,5-lactone 6-phosphate => 6-Phospho-D-gluconate. Reaction R02035 (PSF113_1291, pggL), as in step 2 of module M00004.
3) 6-Phospho-D-gluconate => 2-Dehydro-3-deoxy-6-phospho-D-gluconate. 6-Phospho-D-gluconate <=> 2-Dehydro-3-deoxy-6-phospho-D-gluconate + H2O (R02036, EC 4.2.1.12). Catalysed by phosphogluconate dehydratase: PSF113_1278.
4) 2-Dehydro-3-deoxy-6-phospho-D-gluconate <=> D-Glyceraldehyde 3-phosphate + Pyruvate (R05605, EC 4.1.2.14). Catalysed by 2-dehydro-3-deoxyphosphogluconate aldolase / (4S)-4-hydroxy-2-oxoglutarate aldolase: PSF113_1292.

Glycine cleavage system (module M00621, complete in this genome):
1) Glycine + Lipoylprotein <=> [Protein]-S8-aminomethyldihydrolipoyllysine + CO2 (R03425, EC 1.4.4.2). Catalysed by glycine cleavage system P protein (glycine dehydrogenase): PSF113_4593.
2) [Protein]-S8-aminomethyldihydrolipoyllysine + Tetrahydrofolate <=> Dihydrolipoylprotein + 5,10-Methylenetetrahydrofolate + Ammonia (R04125, EC 2.1.2.10). Catalysed by glycine cleavage system T protein (aminomethyltransferase): PSF113_4595, gcvT (PSF113_5655).
3) Dihydrolipoylprotein => Lipoylprotein. Dihydrolipoylprotein + NAD+ <=> Lipoylprotein + NADH + H+ (R03815, EC 1.8.1.4). Catalysed by dihydrolipoyl dehydrogenase: PSF113_2343, PSF113_4238, lpd3.
4) From the substrate of step 2: Glycine + Tetrahydrofolate => Ammonia + 5,10-Methylenetetrahydrofolate. Glycine + Tetrahydrofolate + NAD+ <=> 5,10-Methylenetetrahydrofolate + Ammonia + CO2 + NADH + H+ (R01221, EC 1.4.1.27). Catalysed by glycine cleavage system P protein (glycine dehydrogenase): PSF113_4593; dihydrolipoyl dehydrogenase: PSF113_2343, PSF113_4238, lpd3; glycine cleavage system T protein (aminomethyltransferase): PSF113_4595, gcvT; glycine cleavage system H protein: PSF113_4592, gcvH (PSF113_5654).

Serine biosynthesis, glycerate-3P => serine (module M00020, complete in this genome):
1) 3-Phospho-D-glycerate => 3-Phosphonooxypyruvate. 3-Phospho-D-glycerate + NAD+ <=> 3-Phosphonooxypyruvate + NADH + H+ (R01513, EC 1.1.1.95). Catalysed by D-3-phosphoglycerate dehydrogenase / 2-oxoglutarate reductase: serA (PSF113_0256), PSF113_3586.
2) 3-Phosphonooxypyruvate => O-Phospho-L-serine. O-Phospho-L-serine + 2-Oxoglutarate <=> 3-Phosphonooxypyruvate + L-Glutamate (R04173, EC 2.6.1.52). Catalysed by phosphoserine aminotransferase: PSF113_1637.
3) O-Phospho-L-serine => L-Serine. O-Phospho-L-serine + H2O <=> L-Serine + Orthophosphate (R00582, EC 3.1.3.3). Catalysed by phosphoserine phosphatase: PSF113_0547; phosphoserine / homoserine phosphotransferase: thrH (PSF113_4062).

Cysteine biosynthesis, serine => cysteine (module M00021, complete in this genome):
1) L-Serine => O-Acetyl-L-serine. L-Serine + Acetyl-CoA <=> O-Acetyl-L-serine + CoA (R00586, EC 2.3.1.30). Catalysed by serine O-acetyltransferase: PSF113_1010.
2) O-Acetyl-L-serine + Hydrogen sulfide => L-Cysteine. O-Acetyl-L-serine + Hydrogen sulfide <=> L-Cysteine + Acetate (R00897, EC 2.5.1.47). Catalysed by cysteine synthase: cysK (PSF113_1466).

Reductive pentose phosphate cycle (Calvin cycle) (module M00165, partly present):
1) CO2 + D-Ribulose 1,5-bisphosphate => 3-Phospho-D-glycerate. Reaction R00024. No gene is listed for this step.
2) 3-Phospho-D-glycerate <=> 3-Phospho-D-glyceroyl phosphate. Reaction R01512 (pgk), as in step 3 of module M00002.
3) 3-Phospho-D-glyceroyl phosphate <=> D-Glyceraldehyde 3-phosphate. Reaction R01061 (PSF113_1277, PSF113_3974), as in step 2 of module M00002.
4) D-Glyceraldehyde 3-phosphate <=> Glycerone phosphate. Reaction R01015 (tpiA), as in step 1 of module M00002.
5) D-Glyceraldehyde 3-phosphate + Glycerone phosphate <=> D-Fructose 1,6-bisphosphate. D-Fructose 1,6-bisphosphate <=> Glycerone phosphate + D-Glyceraldehyde 3-phosphate (R01068, EC 4.1.2.13). Catalysed by fructose-bisphosphate aldolase, class II: fda (PSF113_5482).
6) D-Fructose 1,6-bisphosphate => D-Fructose 6-phosphate. D-Fructose 1,6-bisphosphate + H2O <=> D-Fructose 6-phosphate + Orthophosphate (R00762, EC 3.1.3.11). Catalysed by fructose-1,6-bisphosphatase I: fbp (PSF113_0372).
7) D-Fructose 6-phosphate + D-Glyceraldehyde 3-phosphate <=> D-Erythrose 4-phosphate + D-Xylulose 5-phosphate. Reaction R01067 (tktA), as in step 8 of module M00004.
8) D-Erythrose 4-phosphate + Glycerone phosphate => Sedoheptulose 1,7-bisphosphate. Sedoheptulose 1,7-bisphosphate <=> Glycerone phosphate + D-Erythrose 4-phosphate (R01829, EC 4.1.2.13). Catalysed by fructose-bisphosphate aldolase, class II: fda.
9) From the product of step 7: D-Erythrose 4-phosphate + D-Fructose 6-phosphate <=> Sedoheptulose 7-phosphate + D-Glyceraldehyde 3-phosphate. Reaction R08575 (PSF113_3956), as in step 7 of module M00004.
10) From the product of step 8: Sedoheptulose 1,7-bisphosphate => Sedoheptulose 7-phosphate. Reaction R01845. No gene is listed for this step.
11) Sedoheptulose 7-phosphate + D-Glyceraldehyde 3-phosphate <=> D-Ribose 5-phosphate + D-Xylulose 5-phosphate. Reaction R01641 (tktA), as in step 6 of module M00004.
12) D-Ribose 5-phosphate <=> D-Ribulose 5-phosphate. Reaction R01056 (rpiA), as in step 5 of module M00004.
13) From the product of step 11: D-Xylulose 5-phosphate <=> D-Ribulose 5-phosphate. Reaction R01529 (rpe), as in step 4 of module M00004.
14) D-Ribulose 5-phosphate => D-Ribulose 1,5-bisphosphate. Reaction R01523. No gene is listed for this step.

Formaldehyde assimilation, serine pathway (module M00346, partly present):
1) Glycine => L-Serine. 5,10-Methylenetetrahydrofolate + Glycine + H2O <=> Tetrahydrofolate + L-Serine (R00945, EC 2.1.2.1). Catalysed by glycine hydroxymethyltransferase: PSF113_4857, glyA3 (PSF113_5065), glyA1 (PSF113_5435).
2) L-Serine => Hydroxypyruvate. Reaction R00588. No gene is listed for this step.
3) Hydroxypyruvate => D-Glycerate. D-Glycerate + NAD+ <=> Hydroxypyruvate + NADH + H+ (R01388, EC 1.1.1.29). Catalysed by glycerate dehydrogenase: PSF113_0962.
4) D-Glycerate => 2-Phospho-D-glycerate. D-Glycerate + ATP <=> 2-Phospho-D-glycerate + ADP (R08572, EC 2.7.1.165). Catalysed by glycerate 2-kinase: PSF113_4258.
5) 2-Phospho-D-glycerate <=> Phosphoenolpyruvate. Reaction R00658 (eno), as in step 5 of module M00002.
6) Phosphoenolpyruvate => Oxaloacetate. Orthophosphate + Oxaloacetate <=> H2O + Phosphoenolpyruvate + CO2 (R00345, EC 4.1.1.31). Catalysed by phosphoenolpyruvate carboxylase: PSF113_1101.
7) Oxaloacetate <=> (S)-Malate. Reaction R00342. No gene is listed for this step.
8) (S)-Malate => L-Malyl-CoA. Reaction R01256. No gene is listed for this step.
9) L-Malyl-CoA <=> Glyoxylate. Reaction R00473. No gene is listed for this step.
10) Glyoxylate => Glycine. Reaction R00588. No gene is listed for this step.

Glyoxylate cycle (module M00012, partly present):
1) Acetyl-CoA + Oxaloacetate <=> Citrate. Reaction R00351 (xis, gltA, prpC), as in step 1 of module M00009.
2) Citrate => cis-Aconitate. Reaction R01325 (PSF113_3999, acnB), as in step 2 of module M00009.
3) cis-Aconitate => Isocitrate. Reaction R01900 (PSF113_3999, acnB), as in step 2 of module M00009.
4) Isocitrate => Glyoxylate. Isocitrate <=> Succinate + Glyoxylate (R00479, EC 4.1.3.1). Catalysed by isocitrate/methylisocitrate lyase: PSF113_2160.
5) Acetyl-CoA + Glyoxylate <=> (S)-Malate. (S)-Malate + CoA <=> Acetyl-CoA + H2O + Glyoxylate (R00472, EC 2.3.3.9). Catalysed by malate synthase: glcB (PSF113_5406).
6) (S)-Malate <=> Oxaloacetate. Reaction R00342. No gene is listed for this step.

Further reactions:
  Acetyl-CoA => Malonyl-CoA. ATP + Acetyl-CoA + HCO3- <=> ADP + Orthophosphate + Malonyl-CoA (R00742, EC 6.4.1.2). Catalysed by acetyl-CoA carboxylase, biotin carboxylase subunit: accC (PSF113_0657); acetyl-CoA carboxylase carboxyl transferase subunit alpha: accA (PSF113_1149); acetyl-CoA carboxylase carboxyl transferase subunit beta: accD (PSF113_1913); acetyl-CoA carboxylase biotin carboxyl carrier protein: PSF113_0658; acetyl-CoA/propionyl-CoA/long-chain acyl-CoA carboxylase, biotin carboxylase, biotin carboxyl carrier protein: PSF113_5110.
  3-Hydroxypropionyl-CoA => Propenoyl-CoA. 3-Hydroxypropionyl-CoA <=> Propenoyl-CoA + H2O (R03045, EC 4.2.1.17). Catalysed by 3-hydroxyacyl-CoA dehydrogenase / enoyl-CoA hydratase / 3-hydroxybutyryl-CoA epimerase: PSF113_4100; 3-hydroxyacyl-CoA dehydrogenase / enoyl-CoA hydratase / 3-hydroxybutyryl-CoA epimerase / enoyl-CoA isomerase: faoA (PSF113_3988).
  Propanoyl-CoA => (S)-Methylmalonyl-CoA. ATP + Propanoyl-CoA + HCO3- <=> ADP + Orthophosphate + (S)-Methylmalonyl-CoA (R01859, EC 6.4.1.3). Catalysed by acetyl-CoA/propionyl-CoA/long-chain acyl-CoA carboxylase, biotin carboxylase, biotin carboxyl carrier protein: PSF113_5110.
  Crotonoyl-CoA <=> (S)-3-Hydroxybutanoyl-CoA. (S)-3-Hydroxybutanoyl-CoA <=> Crotonoyl-CoA + H2O (R03026, EC 4.2.1.150, 4.2.1.17). Catalysed by short-chain-enoyl-CoA hydratase: PSF113_3373; 3-hydroxyacyl-CoA dehydrogenase / enoyl-CoA hydratase / 3-hydroxybutyryl-CoA epimerase: PSF113_4100; 3-hydroxyacyl-CoA dehydrogenase / enoyl-CoA hydratase / 3-hydroxybutyryl-CoA epimerase / enoyl-CoA isomerase: faoA.
  (S)-3-Hydroxybutanoyl-CoA <=> Acetoacetyl-CoA. (S)-3-Hydroxybutanoyl-CoA + NAD+ <=> Acetoacetyl-CoA + NADH + H+ (R01975, EC 1.1.1.35). Catalysed by 3-hydroxyacyl-CoA dehydrogenase / enoyl-CoA hydratase / 3-hydroxybutyryl-CoA epimerase: PSF113_4100; 3-hydroxyacyl-CoA dehydrogenase / enoyl-CoA hydratase / 3-hydroxybutyryl-CoA epimerase / enoyl-CoA isomerase: faoA; 3-hydroxyacyl-CoA dehydrogenase: PSF113_0293.
  Acetoacetyl-CoA <=> Acetyl-CoA. 2 Acetyl-CoA <=> CoA + Acetoacetyl-CoA (R00238, EC 2.3.1.9). Catalysed by acetyl-CoA C-acetyltransferase: PSF113_0676, phlC (PSF113_2461), PSF113_2851, atoB (PSF113_3207), PSF113_3350, PSF113_3468, PSF113_4101.
  Pyruvate => Phosphoenolpyruvate. ATP + Pyruvate + H2O <=> AMP + Phosphoenolpyruvate + Orthophosphate (R00199, EC 2.7.9.2). Catalysed by pyruvate, water dikinase: ppsA (PSF113_1762).
  (R)-3-Hydroxybutanoyl-CoA <=> Crotonoyl-CoA. (R)-3-Hydroxybutanoyl-CoA <=> Crotonoyl-CoA + H2O (R03027, EC 4.2.1.55). Catalysed by 3-hydroxybutyryl-CoA dehydratase: PSF113_1299.
  Pyruvate => Oxaloacetate. ATP + Pyruvate + HCO3- <=> ADP + Orthophosphate + Oxaloacetate (R00344, EC 6.4.1.1). Catalysed by pyruvate carboxylase subunit A: accC2 (PSF113_5850); pyruvate carboxylase subunit B: oadA (PSF113_5849).
  alpha-D-Glucose => alpha-D-Glucose 6-phosphate. ATP + alpha-D-Glucose <=> ADP + alpha-D-Glucose 6-phosphate (R01786, EC 2.7.1.2). Catalysed by glucokinase: PSF113_1279.
  Hydrogen peroxide => Oxygen. 2 Hydrogen peroxide <=> Oxygen + 2 H2O (R00009, EC 1.11.1.6). Catalysed by catalase: katE (PSF113_0028), PSF113_3891, PSF113_5075, katA (PSF113_5269).
  Acetyl phosphate <=> Acetyl-CoA. Acetyl-CoA + Orthophosphate <=> CoA + Acetyl phosphate (R00230, EC 2.3.1.8). Catalysed by phosphate acetyltransferase: PSF113_4890.
  Acetate => Acetyl-CoA. ATP + Acetate + CoA <=> AMP + Diphosphate + Acetyl-CoA (R00235, EC 6.2.1.1). Catalysed by acetyl-CoA synthetase: PSF113_2849, acsA (PSF113_4495), ascA2 (PSF113_4998).
  10-Formyltetrahydrofolate => 5,10-Methenyltetrahydrofolate. 5,10-Methenyltetrahydrofolate + H2O <=> 10-Formyltetrahydrofolate + H+ (R01655, EC 3.5.4.9). Catalysed by methylenetetrahydrofolate dehydrogenase (NADP+) / methenyltetrahydrofolate cyclohydrolase: PSF113_3529, PSF113_3537, folD (PSF113_3922).
  5,10-Methenyltetrahydrofolate => 5,10-Methylenetetrahydrofolate. 5,10-Methylenetetrahydrofolate + NADP+ <=> 5,10-Methenyltetrahydrofolate + NADPH (R01220, EC 1.5.1.5). Catalysed by methylenetetrahydrofolate dehydrogenase (NADP+) / methenyltetrahydrofolate cyclohydrolase: PSF113_3529, PSF113_3537, folD.
  5,10-Methylenetetrahydrofolate => 5-Methyltetrahydrofolate. 5-Methyltetrahydrofolate + NAD+ <=> 5,10-Methylenetetrahydrofolate + NADH + H+ (R07168, EC 1.5.1.54). Catalysed by methylenetetrahydrofolate reductase (NADH): metF (PSF113_5502).
  Propanoyl-CoA => Propenoyl-CoA. Electron-transferring flavoprotein + Propanoyl-CoA <=> Reduced electron-transferring flavoprotein + Propenoyl-CoA (R04432, EC 1.3.8.1). Catalysed by butyryl-CoA dehydrogenase: PSF113_2852.
  3-Oxopropanoate => Acetyl-CoA. 3-Oxopropanoate + CoA + NAD+ <=> Acetyl-CoA + CO2 + NADH + H+ (R00705, EC 1.2.1.18, 1.2.1.27). Catalysed by malonate-semialdehyde dehydrogenase (acetylating) / methylmalonate-semialdehyde dehydrogenase: PSF113_0705, PSF113_0718, PSF113_2375.
  3-Oxopropanoate => Acetyl-CoA. 3-Oxopropanoate + CoA + NADP+ <=> Acetyl-CoA + CO2 + NADPH + H+ (R00706, EC 1.2.1.18). Catalysed by malonate-semialdehyde dehydrogenase (acetylating) / methylmalonate-semialdehyde dehydrogenase: PSF113_0705, PSF113_0718, PSF113_2375.
  2-Dehydro-3-deoxy-D-gluconate => 2-Dehydro-3-deoxy-6-phospho-D-gluconate. ATP + 2-Dehydro-3-deoxy-D-gluconate <=> ADP + 2-Dehydro-3-deoxy-6-phospho-D-gluconate (R01541, EC 2.7.1.45). Catalysed by 2-dehydro-3-deoxygluconokinase: PSF113_3266.
  Oxaloacetate => Phosphoenolpyruvate. ATP + Oxaloacetate <=> ADP + Phosphoenolpyruvate + CO2 (R00341, EC 4.1.1.49). Catalysed by phosphoenolpyruvate carboxykinase (ATP): pckA (PSF113_0288).
  (S)-Malate <=> Pyruvate + CO2. (S)-Malate + NADP+ <=> Pyruvate + CO2 + NADPH + H+ (R00216, EC 1.1.1.40). Catalysed by malate dehydrogenase (oxaloacetate-decarboxylating)(NADP+): PSF113_0421.
  D-Ribose 5-phosphate <=> 5-Phospho-alpha-D-ribose 1-diphosphate. ATP + D-Ribose 5-phosphate <=> AMP + 5-Phospho-alpha-D-ribose 1-diphosphate (R01049, EC 2.7.6.1). Catalysed by ribose-phosphate pyrophosphokinase: prs (PSF113_4932).
  Pyruvate => Acetyl-CoA. Pyruvate + CoA + NAD+ <=> Acetyl-CoA + CO2 + NADH + H+ (R00209, EC 1.2.1.104). Catalysed by pyruvate dehydrogenase E1 component: aceE (PSF113_0502), PSF113_3502; dihydrolipoyl dehydrogenase: PSF113_2343, PSF113_4238, lpd3; pyruvate dehydrogenase E2 component (dihydrolipoyllysine-residue acetyltransferase): PSF113_0501, PSF113_3716.
  Butanoyl-CoA => Crotonoyl-CoA. Butanoyl-CoA + FAD <=> FADH2 + Crotonoyl-CoA (R01175, EC 1.3.8.1). Catalysed by butyryl-CoA dehydrogenase: PSF113_2852.
  (S)-3-Hydroxybutanoyl-CoA <=> Acetoacetyl-CoA. (S)-3-Hydroxybutanoyl-CoA + NADP+ <=> Acetoacetyl-CoA + NADPH + H+ (R01976, EC 1.1.1.157). Catalysed by 3-hydroxybutyryl-CoA dehydrogenase: PSF113_3349, ditN (PSF113_3404).
  D-Glyceraldehyde 3-phosphate => 3-Phospho-D-glycerate. D-Glyceraldehyde 3-phosphate + NADP+ + H2O <=> 3-Phospho-D-glycerate + NADPH + H+ (R01058, EC 1.2.1.9). Catalysed by glyceraldehyde-3-phosphate dehydrogenase (NADP+): PSF113_2778.
  2-Oxoglutarate => Succinyl-CoA. 2-Oxoglutarate + CoA + NAD+ <=> Succinyl-CoA + CO2 + NADH + H+ (R08549, EC 1.2.1.105). Catalysed by 2-oxoglutarate dehydrogenase E1 component: sucA; dihydrolipoyl dehydrogenase: PSF113_2343, PSF113_4238, lpd3; 2-oxoglutarate dehydrogenase E2 component (dihydrolipoamide succinyltransferase): PSF113_4239.
  alpha-D-Glucose 6-phosphate <=> beta-D-Fructose 6-phosphate (R02740, EC 5.3.1.9). Catalysed by glucose-6-phosphate isomerase: pgi.
  L-Serine => Ammonia + Pyruvate. L-Serine <=> Pyruvate + Ammonia (R00220, EC 4.3.1.17, 4.3.1.19). Catalysed by L-serine dehydratase: sdaA (PSF113_4594), sdaB (PSF113_5461); threonine dehydratase: ilvA (PSF113_0250), PSF113_2702, PSF113_3059, PSF113_4818.
  Ammonia => Carbamoyl phosphate. ATP + Ammonia + HCO3- <=> ADP + Carbamoyl phosphate + H2O (R00150, EC 2.7.2.2). Catalysed by carbamate kinase: PSF113_1266.
  Formate => CO2. Formate + NAD+ <=> H+ + CO2 + NADH (R00519, EC 1.17.1.9). Catalysed by formate dehydrogenase major subunit: PSF113_3169; formate dehydrogenase iron-sulfur subunit: PSF113_3168; formate dehydrogenase subunit delta: PSF113_3170; formate dehydrogenase subunit gamma: PSF113_3167.
  D-Gluconic acid => 6-Phospho-D-gluconate. ATP + D-Gluconic acid <=> ADP + 6-Phospho-D-gluconate (R01737, EC 2.7.1.12). Catalysed by gluconokinase: PSF113_1311.
  Formaldehyde => Formate. S-Formylglutathione + H2O <=> Formate + Glutathione (R00527, EC 3.1.2.12). Catalysed by S-formylglutathione hydrolase: PSF113_1158.
  Formaldehyde => Formate. Formaldehyde + NAD+ + H2O <=> Formate + NADH + H+ (R00604, EC 1.2.1.46). Catalysed by glutathione-independent formaldehyde dehydrogenase: fdhA (PSF113_5429).
  Formaldehyde => Formate. S-(Hydroxymethyl)glutathione + NAD+ <=> S-Formylglutathione + NADH + H+ (R06983, EC 1.1.1.284). Catalysed by S-(hydroxymethyl)glutathione dehydrogenase / alcohol dehydrogenase: PSF113_1157, adhC (PSF113_2110).
  Formamide => Formate + Ammonia. Formamide + H2O <=> Formate + Ammonia (R00524, EC 3.5.1.49). Catalysed by formamidase: PSF113_2051.
  Links beta-D-Glucose and D-Glucono-1,5-lactone. beta-D-Glucose + NAD+ <=> D-Glucono-1,5-lactone + NADH + H+ (R01520, EC 1.1.1.47). Catalysed by glucose 1-dehydrogenase: PSF113_1833.
  D-Glucono-1,5-lactone => D-Gluconic acid. D-Glucono-1,5-lactone + H2O <=> D-Gluconic acid (R01519, EC 3.1.1.17). Catalysed by gluconolactonase: PSF113_0824, PSF113_2201.
  Links beta-D-Glucose and D-Glucono-1,5-lactone. beta-D-Glucose + NADP+ <=> D-Glucono-1,5-lactone + NADPH + H+ (R01521, EC 1.1.1.47). Catalysed by glucose 1-dehydrogenase: PSF113_1833.

Modules complete in this genome:
  Serine biosynthesis, glycerate-3P => serine (M00020)
  Cysteine biosynthesis, serine => cysteine (M00021)
  Citrate cycle, first carbon oxidation, oxaloacetate => 2-oxoglutarate (M00010)
  Citrate cycle, second carbon oxidation, 2-oxoglutarate => oxaloacetate (M00011)
  Glycolysis, core module involving three-carbon compounds (M00002)
  Pentose phosphate pathway (Pentose phosphate cycle) (M00004)
  PRPP biosynthesis, ribose-5P => PRPP (M00005)
  Pentose phosphate pathway, oxidative phase, glucose-6P => ribulose-5P (M00006)
  Pentose phosphate pathway, non-oxidative phase, fructose-6P => ribose-5P (M00007)
  Entner-Doudoroff pathway, glucose-6P => glyceraldehyde-3P + pyruvate (M00008)
  Citrate cycle (TCA cycle, Krebs cycle) (M00009)
  Glycine cleavage system (M00621)
  Pyruvate oxidation, pyruvate => acetyl-CoA (M00307)
  Methylcitrate cycle (M00982)
